One subsystem of genome-scale metabolic model for Pseudomonas aeruginosa PAO1 (medeirosfilho1/Integration-paeruginosa), a genome-scale metabolic model of Pseudomonas aeruginosa PAO1: 442 reactions and 32 genes (part 3 of 7).

- Pseudomonas aeruginosa O5 lipopolysaccharide||modified Lipid A|GlcNI-C2-C12:0-secondary-C12:0(2-OH)|GlcNI-C3-C10:0|GlcNII-C2prime-C12:0-secondary-C12:0|GlcNII-C3prime-C10:0|no AraN [periplasm] -> Pseudomonas aeruginosa LPS common antigen||modified Lipid A|GlcNI-C2-C12:0-secondary-C12:0(2-OH)|GlcNI-C3-C10:0|GlcNII-C2prime-C12:0-secondary-C12:0|GlcNII-C3prime-C10:0|no AraN [extracellular]. Pseudomonas aeruginosa common antigen export via shuttle (periplasm to extracellular space)||modified Lipid A|GlcNI-C2-C12:0-secondary-C12:0(2-OH)|GlcNI-C3-C10:0|GlcNII-C2prime-C12:0-secondary-C12:0|GlcNII-C3prime-C10:0|no AraN[e], encoded by ostA and PA3988. PROTEIN_ASSOCIATION: OstA and PA3988
PROTEIN_CLASS: null
SOURCE: Curation
DGR: null
DGR_ERROR: null
KEGG: null
METACYC: null
BIGG: null
IMO1056: null
KEGG_PATHWAY: null
METACYC_PATHWAY: null
MODELSEED_PATHWAY: null
REFERENCES: null
- Pseudomonas aeruginosa O5 lipopolysaccharide||modified Lipid A|GlcNI-C2-C12:0-secondary-C12:0(2-OH)|GlcNI-C3-C10:0|GlcNII-C2prime-C12:0|GlcNII-C3prime-C10:0|GlcNI-C1-AraN GlcNII-C1prime-AraN [periplasm] -> Pseudomonas aeruginosa LPS common antigen||modified Lipid A|GlcNI-C2-C12:0-secondary-C12:0(2-OH)|GlcNI-C3-C10:0|GlcNII-C2prime-C12:0|GlcNII-C3prime-C10:0|GlcNI-C1-AraN GlcNII-C1prime-AraN [extracellular]. Pseudomonas aeruginosa common antigen export via shuttle (periplasm to extracellular space)||modified Lipid A|GlcNI-C2-C12:0-secondary-C12:0(2-OH)|GlcNI-C3-C10:0|GlcNII-C2prime-C12:0|GlcNII-C3prime-C10:0|GlcNI-C1-AraN GlcNII-C1prime-AraN[p], encoded by ostA and PA3988. PROTEIN_ASSOCIATION: OstA and PA3988
PROTEIN_CLASS: null
SOURCE: Curation
DGR: null
DGR_ERROR: null
KEGG: null
METACYC: null
BIGG: null
IMO1056: null
KEGG_PATHWAY: null
METACYC_PATHWAY: null
MODELSEED_PATHWAY: null
REFERENCES: null
- Pseudomonas aeruginosa O5 lipopolysaccharide||modified Lipid A|GlcNI-C2-C12:0-secondary-C12:0(2-OH)|GlcNI-C3-C10:0|GlcNII-C2prime-C12:0-secondary-C12:0|GlcNII-C3prime-C10:0|GlcNI-C1-AraN [periplasm] -> Pseudomonas aeruginosa LPS common antigen||modified Lipid A|GlcNI-C2-C12:0-secondary-C12:0(2-OH)|GlcNI-C3-C10:0|GlcNII-C2prime-C12:0-secondary-C12:0|GlcNII-C3prime-C10:0|GlcNI-C1-AraN [extracellular]. Pseudomonas aeruginosa common antigen export via shuttle (periplasm to extracellular space)||modified Lipid A|GlcNI-C2-C12:0-secondary-C12:0(2-OH)|GlcNI-C3-C10:0|GlcNII-C2prime-C12:0-secondary-C12:0|GlcNII-C3prime-C10:0|GlcNI-C1-AraN[e], encoded by ostA and PA3988. PROTEIN_ASSOCIATION: OstA and PA3988
PROTEIN_CLASS: null
SOURCE: Curation
DGR: null
DGR_ERROR: null
KEGG: null
METACYC: null
BIGG: null
IMO1056: null
KEGG_PATHWAY: null
METACYC_PATHWAY: null
MODELSEED_PATHWAY: null
REFERENCES: null
- Pseudomonas aeruginosa O5 lipopolysaccharide||modified Lipid A|GlcNI-C2-C12:0-secondary-C12:0(2-OH)|GlcNI-C3-C10:0|GlcNII-C2prime-C12:0|GlcNII-C3prime-C10:0|no AraN [periplasm] -> Pseudomonas aeruginosa LPS common antigen||modified Lipid A|GlcNI-C2-C12:0-secondary-C12:0(2-OH)|GlcNI-C3-C10:0|GlcNII-C2prime-C12:0|GlcNII-C3prime-C10:0|no AraN [extracellular]. Pseudomonas aeruginosa common antigen export via shuttle (periplasm to extracellular space)||modified Lipid A|GlcNI-C2-C12:0-secondary-C12:0(2-OH)|GlcNI-C3-C10:0|GlcNII-C2prime-C12:0|GlcNII-C3prime-C10:0|no AraN[e], encoded by ostA and PA3988. PROTEIN_ASSOCIATION: OstA and PA3988
PROTEIN_CLASS: null
SOURCE: Curation
DGR: null
DGR_ERROR: null
KEGG: null
METACYC: null
BIGG: null
IMO1056: null
KEGG_PATHWAY: null
METACYC_PATHWAY: null
MODELSEED_PATHWAY: null
REFERENCES: null
- Pseudomonas aeruginosa O5 lipopolysaccharide||modified Lipid A|GlcNI-C2-C12:0-secondary-C12:0|GlcNI-C3-C10:0|GlcNII-C2prime-C12:0-secondary-C12:0(2-OH)|GlcNII-C3prime-C10:0|GlcNII-C1prime-AraN [periplasm] -> Pseudomonas aeruginosa LPS common antigen||modified Lipid A|GlcNI-C2-C12:0-secondary-C12:0|GlcNI-C3-C10:0|GlcNII-C2prime-C12:0-secondary-C12:0(2-OH)|GlcNII-C3prime-C10:0|GlcNII-C1prime-AraN [extracellular]. Pseudomonas aeruginosa common antigen export via shuttle (periplasm to extracellular space)||modified Lipid A|GlcNI-C2-C12:0-secondary-C12:0|GlcNI-C3-C10:0|GlcNII-C2prime-C12:0-secondary-C12:0(2-OH)|GlcNII-C3prime-C10:0|GlcNII-C1prime-AraN[p], encoded by ostA and PA3988. PROTEIN_ASSOCIATION: OstA and PA3988
PROTEIN_CLASS: null
SOURCE: Curation
DGR: null
DGR_ERROR: null
KEGG: null
METACYC: null
BIGG: null
IMO1056: null
KEGG_PATHWAY: null
METACYC_PATHWAY: null
MODELSEED_PATHWAY: null
REFERENCES: null
- Pseudomonas aeruginosa O5 lipopolysaccharide||modified Lipid A|GlcNI-C2-C12:0-secondary-C12:0|GlcNI-C3-C10:0|GlcNII-C2prime-C12:0|GlcNII-C3prime-C10:0|GlcNII-C1prime-AraN [periplasm] -> Pseudomonas aeruginosa LPS common antigen||modified Lipid A|GlcNI-C2-C12:0-secondary-C12:0|GlcNI-C3-C10:0|GlcNII-C2prime-C12:0|GlcNII-C3prime-C10:0|GlcNII-C1prime-AraN [extracellular]. Pseudomonas aeruginosa common antigen export via shuttle (periplasm to extracellular space)||modified Lipid A|GlcNI-C2-C12:0-secondary-C12:0|GlcNI-C3-C10:0|GlcNII-C2prime-C12:0|GlcNII-C3prime-C10:0|GlcNII-C1prime-AraN[e], encoded by ostA and PA3988. PROTEIN_ASSOCIATION: OstA and PA3988
PROTEIN_CLASS: null
SOURCE: Curation
DGR: null
DGR_ERROR: null
KEGG: null
METACYC: null
BIGG: null
IMO1056: null
KEGG_PATHWAY: null
METACYC_PATHWAY: null
MODELSEED_PATHWAY: null
REFERENCES: null
- Pseudomonas aeruginosa O5 lipopolysaccharide||modified Lipid A|GlcNI-C2-C12:0-secondary-C12:0(2-OH)|GlcNI-C3-C10:0|GlcNII-C2prime-C12:0|GlcNII-C3prime-C10:0|GlcNI-C1-AraN [periplasm] -> Pseudomonas aeruginosa LPS common antigen||modified Lipid A|GlcNI-C2-C12:0-secondary-C12:0(2-OH)|GlcNI-C3-C10:0|GlcNII-C2prime-C12:0|GlcNII-C3prime-C10:0|GlcNI-C1-AraN [extracellular]. Pseudomonas aeruginosa common antigen export via shuttle (periplasm to extracellular space)||modified Lipid A|GlcNI-C2-C12:0-secondary-C12:0(2-OH)|GlcNI-C3-C10:0|GlcNII-C2prime-C12:0|GlcNII-C3prime-C10:0|GlcNI-C1-AraN[e], encoded by ostA and PA3988. PROTEIN_ASSOCIATION: OstA and PA3988
PROTEIN_CLASS: null
SOURCE: Curation
DGR: null
DGR_ERROR: null
KEGG: null
METACYC: null
BIGG: null
IMO1056: null
KEGG_PATHWAY: null
METACYC_PATHWAY: null
MODELSEED_PATHWAY: null
REFERENCES: null
- Pseudomonas aeruginosa O5 lipopolysaccharide||modified Lipid A|GlcNI-C2-C12:0|GlcNI-C3-C10:0|GlcNII-C2prime-C12:0|GlcNII-C3prime-C10:0|GlcNI-C1-AraN [periplasm] -> Pseudomonas aeruginosa LPS common antigen||modified Lipid A|GlcNI-C2-C12:0|GlcNI-C3-C10:0|GlcNII-C2prime-C12:0|GlcNII-C3prime-C10:0|GlcNI-C1-AraN [extracellular]. Pseudomonas aeruginosa common antigen export via shuttle (periplasm to extracellular space)||modified Lipid A|GlcNI-C2-C12:0|GlcNI-C3-C10:0|GlcNII-C2prime-C12:0|GlcNII-C3prime-C10:0|GlcNI-C1-AraN[p], encoded by ostA and PA3988. PROTEIN_ASSOCIATION: OstA and PA3988
PROTEIN_CLASS: null
SOURCE: Curation
DGR: null
DGR_ERROR: null
KEGG: null
METACYC: null
BIGG: null
IMO1056: null
KEGG_PATHWAY: null
METACYC_PATHWAY: null
MODELSEED_PATHWAY: null
REFERENCES: null
- Pseudomonas aeruginosa O5 lipopolysaccharide||modified Lipid A|GlcNI-C2-C12:0-secondary-C12:0(2-OH)|GlcNI-C3-C10:0|GlcNII-C2prime-C12:0|GlcNII-C3prime-C10:0|GlcNII-C1prime-AraN [periplasm] -> Pseudomonas aeruginosa LPS common antigen||modified Lipid A|GlcNI-C2-C12:0-secondary-C12:0(2-OH)|GlcNI-C3-C10:0|GlcNII-C2prime-C12:0|GlcNII-C3prime-C10:0|GlcNII-C1prime-AraN [extracellular]. Pseudomonas aeruginosa common antigen export via shuttle (periplasm to extracellular space)||modified Lipid A|GlcNI-C2-C12:0-secondary-C12:0(2-OH)|GlcNI-C3-C10:0|GlcNII-C2prime-C12:0|GlcNII-C3prime-C10:0|GlcNII-C1prime-AraN[p], encoded by ostA and PA3988. PROTEIN_ASSOCIATION: OstA and PA3988
PROTEIN_CLASS: null
SOURCE: Curation
DGR: null
DGR_ERROR: null
KEGG: null
METACYC: null
BIGG: null
IMO1056: null
KEGG_PATHWAY: null
METACYC_PATHWAY: null
MODELSEED_PATHWAY: null
REFERENCES: null
- Pseudomonas aeruginosa O5 lipopolysaccharide||modified Lipid A|GlcNI-C2-C12:0-secondary-C12:0|GlcNI-C3-C10:0|GlcNII-C2prime-C12:0|GlcNII-C3prime-C10:0|GlcNI-C1-AraN [periplasm] -> Pseudomonas aeruginosa LPS common antigen||modified Lipid A|GlcNI-C2-C12:0-secondary-C12:0|GlcNI-C3-C10:0|GlcNII-C2prime-C12:0|GlcNII-C3prime-C10:0|GlcNI-C1-AraN [extracellular]. Pseudomonas aeruginosa common antigen export via shuttle (periplasm to extracellular space)||modified Lipid A|GlcNI-C2-C12:0-secondary-C12:0|GlcNI-C3-C10:0|GlcNII-C2prime-C12:0|GlcNII-C3prime-C10:0|GlcNI-C1-AraN[e], encoded by ostA and PA3988. PROTEIN_ASSOCIATION: OstA and PA3988
PROTEIN_CLASS: null
SOURCE: Curation
DGR: null
DGR_ERROR: null
KEGG: null
METACYC: null
BIGG: null
IMO1056: null
KEGG_PATHWAY: null
METACYC_PATHWAY: null
MODELSEED_PATHWAY: null
REFERENCES: null
- Pseudomonas aeruginosa O5 lipopolysaccharide||modified Lipid A|GlcNI-C2-C12:0-secondary-C12:0|GlcNI-C3-C10:0|GlcNII-C2prime-C12:0-secondary-C12:0(2-OH)|GlcNII-C3prime-C10:0|no AraN [periplasm] -> Pseudomonas aeruginosa LPS common antigen||modified Lipid A|GlcNI-C2-C12:0-secondary-C12:0|GlcNI-C3-C10:0|GlcNII-C2prime-C12:0-secondary-C12:0(2-OH)|GlcNII-C3prime-C10:0|no AraN [extracellular]. Pseudomonas aeruginosa common antigen export via shuttle (periplasm to extracellular space)||modified Lipid A|GlcNI-C2-C12:0-secondary-C12:0|GlcNI-C3-C10:0|GlcNII-C2prime-C12:0-secondary-C12:0(2-OH)|GlcNII-C3prime-C10:0|no AraN[e], encoded by ostA and PA3988. PROTEIN_ASSOCIATION: OstA and PA3988
PROTEIN_CLASS: null
SOURCE: Curation
DGR: null
DGR_ERROR: null
KEGG: null
METACYC: null
BIGG: null
IMO1056: null
KEGG_PATHWAY: null
METACYC_PATHWAY: null
MODELSEED_PATHWAY: null
REFERENCES: null
- Pseudomonas aeruginosa O5 lipopolysaccharide||modified Lipid A|GlcNI-C2-C12:0|GlcNI-C3-C10:0|GlcNII-C2prime-C12:0-secondary-C12:0|GlcNII-C3prime-C10:0|GlcNII-C1prime-AraN [periplasm] -> Pseudomonas aeruginosa LPS common antigen||modified Lipid A|GlcNI-C2-C12:0|GlcNI-C3-C10:0|GlcNII-C2prime-C12:0-secondary-C12:0|GlcNII-C3prime-C10:0|GlcNII-C1prime-AraN [extracellular]. Pseudomonas aeruginosa common antigen export via shuttle (periplasm to extracellular space)||modified Lipid A|GlcNI-C2-C12:0|GlcNI-C3-C10:0|GlcNII-C2prime-C12:0-secondary-C12:0|GlcNII-C3prime-C10:0|GlcNII-C1prime-AraN[e], encoded by ostA and PA3988. PROTEIN_ASSOCIATION: OstA and PA3988
PROTEIN_CLASS: null
SOURCE: Curation
DGR: null
DGR_ERROR: null
KEGG: null
METACYC: null
BIGG: null
IMO1056: null
KEGG_PATHWAY: null
METACYC_PATHWAY: null
MODELSEED_PATHWAY: null
REFERENCES: null
- Pseudomonas aeruginosa O5 lipopolysaccharide||modified Lipid A|GlcNI-C2-C12:0-secondary-C12:0(2-OH)|GlcNI-C3-C10:0|GlcNII-C2prime-C12:0-secondary-C12:0|GlcNII-C3prime-C10:0|GlcNII-C1prime-AraN [periplasm] -> Pseudomonas aeruginosa LPS common antigen||modified Lipid A|GlcNI-C2-C12:0-secondary-C12:0(2-OH)|GlcNI-C3-C10:0|GlcNII-C2prime-C12:0-secondary-C12:0|GlcNII-C3prime-C10:0|GlcNII-C1prime-AraN [extracellular]. Pseudomonas aeruginosa common antigen export via shuttle (periplasm to extracellular space)||modified Lipid A|GlcNI-C2-C12:0-secondary-C12:0(2-OH)|GlcNI-C3-C10:0|GlcNII-C2prime-C12:0-secondary-C12:0|GlcNII-C3prime-C10:0|GlcNII-C1prime-AraN[p], encoded by ostA and PA3988. PROTEIN_ASSOCIATION: OstA and PA3988
PROTEIN_CLASS: null
SOURCE: Curation
DGR: null
DGR_ERROR: null
KEGG: null
METACYC: null
BIGG: null
IMO1056: null
KEGG_PATHWAY: null
METACYC_PATHWAY: null
MODELSEED_PATHWAY: null
REFERENCES: null
- Pseudomonas aeruginosa O5 lipopolysaccharide||modified Lipid A|GlcNI-C2-C12:0-secondary-C12:0|GlcNI-C3-C10:0|GlcNII-C2prime-C12:0-secondary-C12:0|GlcNII-C3prime-C10:0|GlcNI-C1-AraN GlcNII-C1prime-AraN [periplasm] -> Pseudomonas aeruginosa LPS common antigen||modified Lipid A|GlcNI-C2-C12:0-secondary-C12:0|GlcNI-C3-C10:0|GlcNII-C2prime-C12:0-secondary-C12:0|GlcNII-C3prime-C10:0|GlcNI-C1-AraN GlcNII-C1prime-AraN [extracellular]. Pseudomonas aeruginosa common antigen export via shuttle (periplasm to extracellular space)||modified Lipid A|GlcNI-C2-C12:0-secondary-C12:0|GlcNI-C3-C10:0|GlcNII-C2prime-C12:0-secondary-C12:0|GlcNII-C3prime-C10:0|GlcNI-C1-AraN GlcNII-C1prime-AraN[p], encoded by ostA and PA3988. PROTEIN_ASSOCIATION: OstA and PA3988
PROTEIN_CLASS: null
SOURCE: Curation
DGR: null
DGR_ERROR: null
KEGG: null
METACYC: null
BIGG: null
IMO1056: null
KEGG_PATHWAY: null
METACYC_PATHWAY: null
MODELSEED_PATHWAY: null
REFERENCES: null
- Pseudomonas aeruginosa O5 lipopolysaccharide||modified Lipid A|GlcNI-C2-C12:0-secondary-C12:0|GlcNI-C3-C10:0|GlcNII-C2prime-C12:0|GlcNII-C3prime-C10:0|no AraN [periplasm] -> Pseudomonas aeruginosa LPS common antigen||modified Lipid A|GlcNI-C2-C12:0-secondary-C12:0|GlcNI-C3-C10:0|GlcNII-C2prime-C12:0|GlcNII-C3prime-C10:0|no AraN [extracellular]. Pseudomonas aeruginosa common antigen export via shuttle (periplasm to extracellular space)||modified Lipid A|GlcNI-C2-C12:0-secondary-C12:0|GlcNI-C3-C10:0|GlcNII-C2prime-C12:0|GlcNII-C3prime-C10:0|no AraN[e], encoded by ostA and PA3988. PROTEIN_ASSOCIATION: OstA and PA3988
PROTEIN_CLASS: null
SOURCE: Curation
DGR: null
DGR_ERROR: null
KEGG: null
METACYC: null
BIGG: null
IMO1056: null
KEGG_PATHWAY: null
METACYC_PATHWAY: null
MODELSEED_PATHWAY: null
REFERENCES: null
- Pseudomonas aeruginosa LPS - glycoform1||modified Lipid A|GlcNI-C2-C12:0-secondary-C12:0|GlcNI-C3-C10:0|GlcNII-C2prime-C12:0-secondary-C12:0|GlcNII-C3prime-C10:0|GlcNI-C1-AraN [periplasm] -> Pseudomonas aeruginosa LPS - glycoform1||modified Lipid A|GlcNI-C2-C12:0-secondary-C12:0|GlcNI-C3-C10:0|GlcNII-C2prime-C12:0-secondary-C12:0|GlcNII-C3prime-C10:0|GlcNI-C1-AraN [extracellular]. Pseudomonas aeruginosa LPS G1 export via shuttle (periplasm to extracellular space)||modified Lipid A|GlcNI-C2-C12:0-secondary-C12:0|GlcNI-C3-C10:0|GlcNII-C2prime-C12:0-secondary-C12:0|GlcNII-C3prime-C10:0|GlcNI-C1-AraN[p], encoded by ostA and PA3988. PROTEIN_ASSOCIATION: OstA and PA3988
PROTEIN_CLASS: null
SOURCE: Curation
DGR: null
DGR_ERROR: null
KEGG: null
METACYC: null
BIGG: null
IMO1056: null
KEGG_PATHWAY: null
METACYC_PATHWAY: null
MODELSEED_PATHWAY: null
REFERENCES: null
- Pseudomonas aeruginosa LPS - glycoform1||modified Lipid A|GlcNI-C2-C12:0-secondary-C12:0|GlcNI-C3-C10:0|GlcNII-C2prime-C12:0-secondary-C12:0(2-OH)|GlcNII-C3prime-C10:0|no AraN [periplasm] -> Pseudomonas aeruginosa LPS - glycoform1||modified Lipid A|GlcNI-C2-C12:0-secondary-C12:0|GlcNI-C3-C10:0|GlcNII-C2prime-C12:0-secondary-C12:0(2-OH)|GlcNII-C3prime-C10:0|no AraN [extracellular]. Pseudomonas aeruginosa LPS G1 export via shuttle (periplasm to extracellular space)||modified Lipid A|GlcNI-C2-C12:0-secondary-C12:0|GlcNI-C3-C10:0|GlcNII-C2prime-C12:0-secondary-C12:0(2-OH)|GlcNII-C3prime-C10:0|no AraN[e], encoded by ostA and PA3988. PROTEIN_ASSOCIATION: OstA and PA3988
PROTEIN_CLASS: null
SOURCE: Curation
DGR: null
DGR_ERROR: null
KEGG: null
METACYC: null
BIGG: null
IMO1056: null
KEGG_PATHWAY: null
METACYC_PATHWAY: null
MODELSEED_PATHWAY: null
REFERENCES: null
- Pseudomonas aeruginosa LPS - glycoform1||modified Lipid A|GlcNI-C2-C12:0|GlcNI-C3-C10:0|GlcNII-C2prime-C12:0|GlcNII-C3prime-C10:0|GlcNI-C1-AraN GlcNII-C1prime-AraN [periplasm] -> Pseudomonas aeruginosa LPS - glycoform1||modified Lipid A|GlcNI-C2-C12:0|GlcNI-C3-C10:0|GlcNII-C2prime-C12:0|GlcNII-C3prime-C10:0|GlcNI-C1-AraN GlcNII-C1prime-AraN [extracellular]. Pseudomonas aeruginosa LPS G1 export via shuttle (periplasm to extracellular space)||modified Lipid A|GlcNI-C2-C12:0|GlcNI-C3-C10:0|GlcNII-C2prime-C12:0|GlcNII-C3prime-C10:0|GlcNI-C1-AraN GlcNII-C1prime-AraN[p], encoded by ostA and PA3988. PROTEIN_ASSOCIATION: OstA and PA3988
PROTEIN_CLASS: null
SOURCE: Curation
DGR: null
DGR_ERROR: null
KEGG: null
METACYC: null
BIGG: null
IMO1056: null
KEGG_PATHWAY: null
METACYC_PATHWAY: null
MODELSEED_PATHWAY: null
REFERENCES: null
- Pseudomonas aeruginosa LPS - glycoform1||modified Lipid A|GlcNI-C2-C12:0-secondary-C12:0|GlcNI-C3-C10:0|GlcNII-C2prime-C12:0|GlcNII-C3prime-C10:0|GlcNI-C1-AraN GlcNII-C1prime-AraN [periplasm] -> Pseudomonas aeruginosa LPS - glycoform1||modified Lipid A|GlcNI-C2-C12:0-secondary-C12:0|GlcNI-C3-C10:0|GlcNII-C2prime-C12:0|GlcNII-C3prime-C10:0|GlcNI-C1-AraN GlcNII-C1prime-AraN [extracellular]. Pseudomonas aeruginosa LPS G1 export via shuttle (periplasm to extracellular space)||modified Lipid A|GlcNI-C2-C12:0-secondary-C12:0|GlcNI-C3-C10:0|GlcNII-C2prime-C12:0|GlcNII-C3prime-C10:0|GlcNI-C1-AraN GlcNII-C1prime-AraN[e], encoded by ostA and PA3988. PROTEIN_ASSOCIATION: OstA and PA3988
PROTEIN_CLASS: null
SOURCE: Curation
DGR: null
DGR_ERROR: null
KEGG: null
METACYC: null
BIGG: null
IMO1056: null
KEGG_PATHWAY: null
METACYC_PATHWAY: null
MODELSEED_PATHWAY: null
REFERENCES: null
- Pseudomonas aeruginosa LPS - glycoform1||modified Lipid A|GlcNI-C2-C12:0-secondary-C12:0(2-OH)|GlcNI-C3-C10:0|GlcNII-C2prime-C12:0-secondary-C12:0|GlcNII-C3prime-C10:0|GlcNI-C1-AraN [periplasm] -> Pseudomonas aeruginosa LPS - glycoform1||modified Lipid A|GlcNI-C2-C12:0-secondary-C12:0(2-OH)|GlcNI-C3-C10:0|GlcNII-C2prime-C12:0-secondary-C12:0|GlcNII-C3prime-C10:0|GlcNI-C1-AraN [extracellular]. Pseudomonas aeruginosa LPS G1 export via shuttle (periplasm to extracellular space)||modified Lipid A|GlcNI-C2-C12:0-secondary-C12:0(2-OH)|GlcNI-C3-C10:0|GlcNII-C2prime-C12:0-secondary-C12:0|GlcNII-C3prime-C10:0|GlcNI-C1-AraN[e], encoded by ostA and PA3988. PROTEIN_ASSOCIATION: OstA and PA3988
PROTEIN_CLASS: null
SOURCE: Curation
DGR: null
DGR_ERROR: null
KEGG: null
METACYC: null
BIGG: null
IMO1056: null
KEGG_PATHWAY: null
METACYC_PATHWAY: null
MODELSEED_PATHWAY: null
REFERENCES: null
- Pseudomonas aeruginosa LPS - glycoform1||modified Lipid A|GlcNI-C2-C12:0|GlcNI-C3-C10:0|GlcNII-C2prime-C12:0|GlcNII-C3prime-C10:0|GlcNII-C1prime-AraN [periplasm] -> Pseudomonas aeruginosa LPS - glycoform1||modified Lipid A|GlcNI-C2-C12:0|GlcNI-C3-C10:0|GlcNII-C2prime-C12:0|GlcNII-C3prime-C10:0|GlcNII-C1prime-AraN [extracellular]. Pseudomonas aeruginosa LPS G1 export via shuttle (periplasm to extracellular space)||modified Lipid A|GlcNI-C2-C12:0|GlcNI-C3-C10:0|GlcNII-C2prime-C12:0|GlcNII-C3prime-C10:0|GlcNII-C1prime-AraN[e], encoded by ostA and PA3988. PROTEIN_ASSOCIATION: OstA and PA3988
PROTEIN_CLASS: null
SOURCE: Curation
DGR: null
DGR_ERROR: null
KEGG: null
METACYC: null
BIGG: null
IMO1056: null
KEGG_PATHWAY: null
METACYC_PATHWAY: null
MODELSEED_PATHWAY: null
REFERENCES: null
- Pseudomonas aeruginosa LPS - glycoform1||modified Lipid A|GlcNI-C2-C12:0|GlcNI-C3-C10:0|GlcNII-C2prime-C12:0-secondary-C12:0(2-OH)|GlcNII-C3prime-C10:0|GlcNI-C1-AraN [periplasm] -> Pseudomonas aeruginosa LPS - glycoform1||modified Lipid A|GlcNI-C2-C12:0|GlcNI-C3-C10:0|GlcNII-C2prime-C12:0-secondary-C12:0(2-OH)|GlcNII-C3prime-C10:0|GlcNI-C1-AraN [extracellular]. Pseudomonas aeruginosa LPS G1 export via shuttle (periplasm to extracellular space)||modified Lipid A|GlcNI-C2-C12:0|GlcNI-C3-C10:0|GlcNII-C2prime-C12:0-secondary-C12:0(2-OH)|GlcNII-C3prime-C10:0|GlcNI-C1-AraN[e], encoded by ostA and PA3988. PROTEIN_ASSOCIATION: OstA and PA3988
PROTEIN_CLASS: null
SOURCE: Curation
DGR: null
DGR_ERROR: null
KEGG: null
METACYC: null
BIGG: null
IMO1056: null
KEGG_PATHWAY: null
METACYC_PATHWAY: null
MODELSEED_PATHWAY: null
REFERENCES: null
- Pseudomonas aeruginosa LPS - glycoform1||modified Lipid A|GlcNI-C2-C12:0|GlcNI-C3-C10:0|GlcNII-C2prime-C12:0-secondary-C12:0|GlcNII-C3prime-C10:0|no AraN [periplasm] -> Pseudomonas aeruginosa LPS - glycoform1||modified Lipid A|GlcNI-C2-C12:0|GlcNI-C3-C10:0|GlcNII-C2prime-C12:0-secondary-C12:0|GlcNII-C3prime-C10:0|no AraN [extracellular]. Pseudomonas aeruginosa LPS G1 export via shuttle (periplasm to extracellular space)||modified Lipid A|GlcNI-C2-C12:0|GlcNI-C3-C10:0|GlcNII-C2prime-C12:0-secondary-C12:0|GlcNII-C3prime-C10:0|no AraN[e], encoded by ostA and PA3988. PROTEIN_ASSOCIATION: OstA and PA3988
PROTEIN_CLASS: null
SOURCE: Curation
DGR: null
DGR_ERROR: null
KEGG: null
METACYC: null
BIGG: null
IMO1056: null
KEGG_PATHWAY: null
METACYC_PATHWAY: null
MODELSEED_PATHWAY: null
REFERENCES: null
- Pseudomonas aeruginosa LPS - glycoform1||modified Lipid A|GlcNI-C2-C12:0-secondary-C12:0|GlcNI-C3-C10:0|GlcNII-C2prime-C12:0-secondary-C12:0|GlcNII-C3prime-C10:0|no AraN [periplasm] -> Pseudomonas aeruginosa LPS - glycoform1||modified Lipid A|GlcNI-C2-C12:0-secondary-C12:0|GlcNI-C3-C10:0|GlcNII-C2prime-C12:0-secondary-C12:0|GlcNII-C3prime-C10:0|no AraN [extracellular]. Pseudomonas aeruginosa LPS G1 export via shuttle (periplasm to extracellular space)||modified Lipid A|GlcNI-C2-C12:0-secondary-C12:0|GlcNI-C3-C10:0|GlcNII-C2prime-C12:0-secondary-C12:0|GlcNII-C3prime-C10:0|no AraN[e], encoded by ostA and PA3988. PROTEIN_ASSOCIATION: OstA and PA3988
PROTEIN_CLASS: null
SOURCE: Curation
DGR: null
DGR_ERROR: null
KEGG: null
METACYC: null
BIGG: null
IMO1056: null
KEGG_PATHWAY: null
METACYC_PATHWAY: null
MODELSEED_PATHWAY: null
REFERENCES: null
- Pseudomonas aeruginosa LPS - glycoform1||modified Lipid A|GlcNI-C2-C12:0-secondary-C12:0(2-OH)|GlcNI-C3-C10:0|GlcNII-C2prime-C12:0|GlcNII-C3prime-C10:0|GlcNII-C1prime-AraN [periplasm] -> Pseudomonas aeruginosa LPS - glycoform1||modified Lipid A|GlcNI-C2-C12:0-secondary-C12:0(2-OH)|GlcNI-C3-C10:0|GlcNII-C2prime-C12:0|GlcNII-C3prime-C10:0|GlcNII-C1prime-AraN [extracellular]. Pseudomonas aeruginosa LPS G1 export via shuttle (periplasm to extracellular space)||modified Lipid A|GlcNI-C2-C12:0-secondary-C12:0(2-OH)|GlcNI-C3-C10:0|GlcNII-C2prime-C12:0|GlcNII-C3prime-C10:0|GlcNII-C1prime-AraN[p], encoded by ostA and PA3988. PROTEIN_ASSOCIATION: OstA and PA3988
PROTEIN_CLASS: null
SOURCE: Curation
DGR: null
DGR_ERROR: null
KEGG: null
METACYC: null
BIGG: null
IMO1056: null
KEGG_PATHWAY: null
METACYC_PATHWAY: null
MODELSEED_PATHWAY: null
REFERENCES: null
- Pseudomonas aeruginosa LPS - glycoform1||modified Lipid A|GlcNI-C2-C12:0-secondary-C12:0|GlcNI-C3-C10:0|GlcNII-C2prime-C12:0-secondary-C12:0|GlcNII-C3prime-C10:0|GlcNII-C1prime-AraN [periplasm] -> Pseudomonas aeruginosa LPS - glycoform1||modified Lipid A|GlcNI-C2-C12:0-secondary-C12:0|GlcNI-C3-C10:0|GlcNII-C2prime-C12:0-secondary-C12:0|GlcNII-C3prime-C10:0|GlcNII-C1prime-AraN [extracellular]. Pseudomonas aeruginosa LPS G1 export via shuttle (periplasm to extracellular space)||modified Lipid A|GlcNI-C2-C12:0-secondary-C12:0|GlcNI-C3-C10:0|GlcNII-C2prime-C12:0-secondary-C12:0|GlcNII-C3prime-C10:0|GlcNII-C1prime-AraN[p], encoded by ostA and PA3988. PROTEIN_ASSOCIATION: OstA and PA3988
PROTEIN_CLASS: null
SOURCE: Curation
DGR: null
DGR_ERROR: null
KEGG: null
METACYC: null
BIGG: null
IMO1056: null
KEGG_PATHWAY: null
METACYC_PATHWAY: null
MODELSEED_PATHWAY: null
REFERENCES: null
- Pseudomonas aeruginosa LPS - glycoform1||modified Lipid A|GlcNI-C2-C12:0|GlcNI-C3-C10:0|GlcNII-C2prime-C12:0-secondary-C12:0(2-OH)|GlcNII-C3prime-C10:0|GlcNI-C1-AraN GlcNII-C1prime-AraN [periplasm] -> Pseudomonas aeruginosa LPS - glycoform1||modified Lipid A|GlcNI-C2-C12:0|GlcNI-C3-C10:0|GlcNII-C2prime-C12:0-secondary-C12:0(2-OH)|GlcNII-C3prime-C10:0|GlcNI-C1-AraN GlcNII-C1prime-AraN [extracellular]. Pseudomonas aeruginosa LPS G1 export via shuttle (periplasm to extracellular space)||modified Lipid A|GlcNI-C2-C12:0|GlcNI-C3-C10:0|GlcNII-C2prime-C12:0-secondary-C12:0(2-OH)|GlcNII-C3prime-C10:0|GlcNI-C1-AraN GlcNII-C1prime-AraN[p], encoded by ostA and PA3988. PROTEIN_ASSOCIATION: OstA and PA3988
PROTEIN_CLASS: null
SOURCE: Curation
DGR: null
DGR_ERROR: null
KEGG: null
METACYC: null
BIGG: null
IMO1056: null
KEGG_PATHWAY: null
METACYC_PATHWAY: null
MODELSEED_PATHWAY: null
REFERENCES: null
- Pseudomonas aeruginosa LPS - glycoform1||modified Lipid A|GlcNI-C2-C12:0-secondary-C12:0|GlcNI-C3-C10:0|GlcNII-C2prime-C12:0|GlcNII-C3prime-C10:0|GlcNI-C1-AraN [periplasm] -> Pseudomonas aeruginosa LPS - glycoform1||modified Lipid A|GlcNI-C2-C12:0-secondary-C12:0|GlcNI-C3-C10:0|GlcNII-C2prime-C12:0|GlcNII-C3prime-C10:0|GlcNI-C1-AraN [extracellular]. Pseudomonas aeruginosa LPS G1 export via shuttle (periplasm to extracellular space)||modified Lipid A|GlcNI-C2-C12:0-secondary-C12:0|GlcNI-C3-C10:0|GlcNII-C2prime-C12:0|GlcNII-C3prime-C10:0|GlcNI-C1-AraN[p], encoded by ostA and PA3988. PROTEIN_ASSOCIATION: OstA and PA3988
PROTEIN_CLASS: null
SOURCE: Curation
DGR: null
DGR_ERROR: null
KEGG: null
METACYC: null
BIGG: null
IMO1056: null
KEGG_PATHWAY: null
METACYC_PATHWAY: null
MODELSEED_PATHWAY: null
REFERENCES: null
- Pseudomonas aeruginosa LPS - glycoform1||modified Lipid A|GlcNI-C2-C12:0-secondary-C12:0(2-OH)|GlcNI-C3-C10:0|GlcNII-C2prime-C12:0-secondary-C12:0|GlcNII-C3prime-C10:0|GlcNII-C1prime-AraN [periplasm] -> Pseudomonas aeruginosa LPS - glycoform1||modified Lipid A|GlcNI-C2-C12:0-secondary-C12:0(2-OH)|GlcNI-C3-C10:0|GlcNII-C2prime-C12:0-secondary-C12:0|GlcNII-C3prime-C10:0|GlcNII-C1prime-AraN [extracellular]. Pseudomonas aeruginosa LPS G1 export via shuttle (periplasm to extracellular space)||modified Lipid A|GlcNI-C2-C12:0-secondary-C12:0(2-OH)|GlcNI-C3-C10:0|GlcNII-C2prime-C12:0-secondary-C12:0|GlcNII-C3prime-C10:0|GlcNII-C1prime-AraN[p], encoded by ostA and PA3988. PROTEIN_ASSOCIATION: OstA and PA3988
PROTEIN_CLASS: null
SOURCE: Curation
DGR: null
DGR_ERROR: null
KEGG: null
METACYC: null
BIGG: null
IMO1056: null
KEGG_PATHWAY: null
METACYC_PATHWAY: null
MODELSEED_PATHWAY: null
REFERENCES: null
- Pseudomonas aeruginosa LPS - glycoform1||modified Lipid A|GlcNI-C2-C12:0-secondary-C12:0(2-OH)|GlcNI-C3-C10:0|GlcNII-C2prime-C12:0-secondary-C12:0(2-OH)|GlcNII-C3prime-C10:0|GlcNI-C1-AraN [periplasm] -> Pseudomonas aeruginosa LPS - glycoform1||modified Lipid A|GlcNI-C2-C12:0-secondary-C12:0(2-OH)|GlcNI-C3-C10:0|GlcNII-C2prime-C12:0-secondary-C12:0(2-OH)|GlcNII-C3prime-C10:0|GlcNI-C1-AraN [extracellular]. Pseudomonas aeruginosa LPS G1 export via shuttle (periplasm to extracellular space)||modified Lipid A|GlcNI-C2-C12:0-secondary-C12:0(2-OH)|GlcNI-C3-C10:0|GlcNII-C2prime-C12:0-secondary-C12:0(2-OH)|GlcNII-C3prime-C10:0|GlcNI-C1-AraN[p], encoded by ostA and PA3988. PROTEIN_ASSOCIATION: OstA and PA3988
PROTEIN_CLASS: null
SOURCE: Curation
DGR: null
DGR_ERROR: null
KEGG: null
METACYC: null
BIGG: null
IMO1056: null
KEGG_PATHWAY: null
METACYC_PATHWAY: null
MODELSEED_PATHWAY: null
REFERENCES: null
- Pseudomonas aeruginosa LPS - glycoform1||modified Lipid A|GlcNI-C2-C12:0-secondary-C12:0(2-OH)|GlcNI-C3-C10:0|GlcNII-C2prime-C12:0|GlcNII-C3prime-C10:0|GlcNI-C1-AraN GlcNII-C1prime-AraN [periplasm] -> Pseudomonas aeruginosa LPS - glycoform1||modified Lipid A|GlcNI-C2-C12:0-secondary-C12:0(2-OH)|GlcNI-C3-C10:0|GlcNII-C2prime-C12:0|GlcNII-C3prime-C10:0|GlcNI-C1-AraN GlcNII-C1prime-AraN [extracellular]. Pseudomonas aeruginosa LPS G1 export via shuttle (periplasm to extracellular space)||modified Lipid A|GlcNI-C2-C12:0-secondary-C12:0(2-OH)|GlcNI-C3-C10:0|GlcNII-C2prime-C12:0|GlcNII-C3prime-C10:0|GlcNI-C1-AraN GlcNII-C1prime-AraN[e], encoded by ostA and PA3988. PROTEIN_ASSOCIATION: OstA and PA3988
PROTEIN_CLASS: null
SOURCE: Curation
DGR: null
DGR_ERROR: null
KEGG: null
METACYC: null
BIGG: null
IMO1056: null
KEGG_PATHWAY: null
METACYC_PATHWAY: null
MODELSEED_PATHWAY: null
REFERENCES: null
- Pseudomonas aeruginosa LPS - glycoform1||modified Lipid A|GlcNI-C2-C12:0-secondary-C12:0(2-OH)|GlcNI-C3-C10:0|GlcNII-C2prime-C12:0|GlcNII-C3prime-C10:0|no AraN [periplasm] -> Pseudomonas aeruginosa LPS - glycoform1||modified Lipid A|GlcNI-C2-C12:0-secondary-C12:0(2-OH)|GlcNI-C3-C10:0|GlcNII-C2prime-C12:0|GlcNII-C3prime-C10:0|no AraN [extracellular]. Pseudomonas aeruginosa LPS G1 export via shuttle (periplasm to extracellular space)||modified Lipid A|GlcNI-C2-C12:0-secondary-C12:0(2-OH)|GlcNI-C3-C10:0|GlcNII-C2prime-C12:0|GlcNII-C3prime-C10:0|no AraN[e], encoded by ostA and PA3988. PROTEIN_ASSOCIATION: OstA and PA3988
PROTEIN_CLASS: null
SOURCE: Curation
DGR: null
DGR_ERROR: null
KEGG: null
METACYC: null
BIGG: null
IMO1056: null
KEGG_PATHWAY: null
METACYC_PATHWAY: null
MODELSEED_PATHWAY: null
REFERENCES: null
- Pseudomonas aeruginosa LPS - glycoform1||modified Lipid A|GlcNI-C2-C12:0|GlcNI-C3-C10:0|GlcNII-C2prime-C12:0-secondary-C12:0(2-OH)|GlcNII-C3prime-C10:0|no AraN [periplasm] -> Pseudomonas aeruginosa LPS - glycoform1||modified Lipid A|GlcNI-C2-C12:0|GlcNI-C3-C10:0|GlcNII-C2prime-C12:0-secondary-C12:0(2-OH)|GlcNII-C3prime-C10:0|no AraN [extracellular]. Pseudomonas aeruginosa LPS G1 export via shuttle (periplasm to extracellular space)||modified Lipid A|GlcNI-C2-C12:0|GlcNI-C3-C10:0|GlcNII-C2prime-C12:0-secondary-C12:0(2-OH)|GlcNII-C3prime-C10:0|no AraN[p], encoded by ostA and PA3988. PROTEIN_ASSOCIATION: OstA and PA3988
PROTEIN_CLASS: null
SOURCE: Curation
DGR: null
DGR_ERROR: null
KEGG: null
METACYC: null
BIGG: null
IMO1056: null
KEGG_PATHWAY: null
METACYC_PATHWAY: null
MODELSEED_PATHWAY: null
REFERENCES: null
- Pseudomonas aeruginosa LPS - glycoform1||modified Lipid A|GlcNI-C2-C12:0-secondary-C12:0(2-OH)|GlcNI-C3-C10:0|GlcNII-C2prime-C12:0|GlcNII-C3prime-C10:0|GlcNI-C1-AraN [periplasm] -> Pseudomonas aeruginosa LPS - glycoform1||modified Lipid A|GlcNI-C2-C12:0-secondary-C12:0(2-OH)|GlcNI-C3-C10:0|GlcNII-C2prime-C12:0|GlcNII-C3prime-C10:0|GlcNI-C1-AraN [extracellular]. Pseudomonas aeruginosa LPS G1 export via shuttle (periplasm to extracellular space)||modified Lipid A|GlcNI-C2-C12:0-secondary-C12:0(2-OH)|GlcNI-C3-C10:0|GlcNII-C2prime-C12:0|GlcNII-C3prime-C10:0|GlcNI-C1-AraN[p], encoded by ostA and PA3988. PROTEIN_ASSOCIATION: OstA and PA3988
PROTEIN_CLASS: null
SOURCE: Curation
DGR: null
DGR_ERROR: null
KEGG: null
METACYC: null
BIGG: null
IMO1056: null
KEGG_PATHWAY: null
METACYC_PATHWAY: null
MODELSEED_PATHWAY: null
REFERENCES: null
- Pseudomonas aeruginosa LPS - glycoform1||modified Lipid A|GlcNI-C2-C12:0-secondary-C12:0|GlcNI-C3-C10:0|GlcNII-C2prime-C12:0|GlcNII-C3prime-C10:0|GlcNII-C1prime-AraN [periplasm] -> Pseudomonas aeruginosa LPS - glycoform1||modified Lipid A|GlcNI-C2-C12:0-secondary-C12:0|GlcNI-C3-C10:0|GlcNII-C2prime-C12:0|GlcNII-C3prime-C10:0|GlcNII-C1prime-AraN [extracellular]. Pseudomonas aeruginosa LPS G1 export via shuttle (periplasm to extracellular space)||modified Lipid A|GlcNI-C2-C12:0-secondary-C12:0|GlcNI-C3-C10:0|GlcNII-C2prime-C12:0|GlcNII-C3prime-C10:0|GlcNII-C1prime-AraN[e], encoded by ostA and PA3988. PROTEIN_ASSOCIATION: OstA and PA3988
PROTEIN_CLASS: null
SOURCE: Curation
DGR: null
DGR_ERROR: null
KEGG: null
METACYC: null
BIGG: null
IMO1056: null
KEGG_PATHWAY: null
METACYC_PATHWAY: null
MODELSEED_PATHWAY: null
REFERENCES: null
- Pseudomonas aeruginosa LPS - glycoform1||modified Lipid A|GlcNI-C2-C12:0|GlcNI-C3-C10:0|GlcNII-C2prime-C12:0-secondary-C12:0|GlcNII-C3prime-C10:0|GlcNII-C1prime-AraN [periplasm] -> Pseudomonas aeruginosa LPS - glycoform1||modified Lipid A|GlcNI-C2-C12:0|GlcNI-C3-C10:0|GlcNII-C2prime-C12:0-secondary-C12:0|GlcNII-C3prime-C10:0|GlcNII-C1prime-AraN [extracellular]. Pseudomonas aeruginosa LPS G1 export via shuttle (periplasm to extracellular space)||modified Lipid A|GlcNI-C2-C12:0|GlcNI-C3-C10:0|GlcNII-C2prime-C12:0-secondary-C12:0|GlcNII-C3prime-C10:0|GlcNII-C1prime-AraN[p], encoded by ostA and PA3988. PROTEIN_ASSOCIATION: OstA and PA3988
PROTEIN_CLASS: null
SOURCE: Curation
DGR: null
DGR_ERROR: null
KEGG: null
METACYC: null
BIGG: null
IMO1056: null
KEGG_PATHWAY: null
METACYC_PATHWAY: null
MODELSEED_PATHWAY: null
REFERENCES: null
- Pseudomonas aeruginosa LPS - glycoform1||modified Lipid A|GlcNI-C2-C12:0-secondary-C12:0(2-OH)|GlcNI-C3-C10:0|GlcNII-C2prime-C12:0-secondary-C12:0|GlcNII-C3prime-C10:0|no AraN [periplasm] -> Pseudomonas aeruginosa LPS - glycoform1||modified Lipid A|GlcNI-C2-C12:0-secondary-C12:0(2-OH)|GlcNI-C3-C10:0|GlcNII-C2prime-C12:0-secondary-C12:0|GlcNII-C3prime-C10:0|no AraN [extracellular]. Pseudomonas aeruginosa LPS G1 export via shuttle (periplasm to extracellular space)||modified Lipid A|GlcNI-C2-C12:0-secondary-C12:0(2-OH)|GlcNI-C3-C10:0|GlcNII-C2prime-C12:0-secondary-C12:0|GlcNII-C3prime-C10:0|no AraN[e], encoded by ostA and PA3988. PROTEIN_ASSOCIATION: OstA and PA3988
PROTEIN_CLASS: null
SOURCE: Curation
DGR: null
DGR_ERROR: null
KEGG: null
METACYC: null
BIGG: null
IMO1056: null
KEGG_PATHWAY: null
METACYC_PATHWAY: null
MODELSEED_PATHWAY: null
REFERENCES: null
- Pseudomonas aeruginosa LPS - glycoform1||modified Lipid A|GlcNI-C2-C12:0-secondary-C12:0|GlcNI-C3-C10:0|GlcNII-C2prime-C12:0|GlcNII-C3prime-C10:0|no AraN [periplasm] -> Pseudomonas aeruginosa LPS - glycoform1||modified Lipid A|GlcNI-C2-C12:0-secondary-C12:0|GlcNI-C3-C10:0|GlcNII-C2prime-C12:0|GlcNII-C3prime-C10:0|no AraN [extracellular]. Pseudomonas aeruginosa LPS G1 export via shuttle (periplasm to extracellular space)||modified Lipid A|GlcNI-C2-C12:0-secondary-C12:0|GlcNI-C3-C10:0|GlcNII-C2prime-C12:0|GlcNII-C3prime-C10:0|no AraN[e], encoded by ostA and PA3988. PROTEIN_ASSOCIATION: OstA and PA3988
PROTEIN_CLASS: null
SOURCE: Curation
DGR: null
DGR_ERROR: null
KEGG: null
METACYC: null
BIGG: null
IMO1056: null
KEGG_PATHWAY: null
METACYC_PATHWAY: null
MODELSEED_PATHWAY: null
REFERENCES: null
- Pseudomonas aeruginosa LPS - glycoform1||modified Lipid A|GlcNI-C2-C12:0|GlcNI-C3-C10:0|GlcNII-C2prime-C12:0|GlcNII-C3prime-C10:0|no AraN [periplasm] -> Pseudomonas aeruginosa LPS - glycoform1||modified Lipid A|GlcNI-C2-C12:0|GlcNI-C3-C10:0|GlcNII-C2prime-C12:0|GlcNII-C3prime-C10:0|no AraN [extracellular]. Pseudomonas aeruginosa LPS G1 export via shuttle (periplasm to extracellular space)||modified Lipid A|GlcNI-C2-C12:0|GlcNI-C3-C10:0|GlcNII-C2prime-C12:0|GlcNII-C3prime-C10:0|no AraN[e], encoded by ostA and PA3988. PROTEIN_ASSOCIATION: OstA and PA3988
PROTEIN_CLASS: null
SOURCE: Curation
DGR: null
DGR_ERROR: null
KEGG: null
METACYC: null
BIGG: null
IMO1056: null
KEGG_PATHWAY: null
METACYC_PATHWAY: null
MODELSEED_PATHWAY: null
REFERENCES: null
- Pseudomonas aeruginosa LPS - glycoform1||modified Lipid A|GlcNI-C2-C12:0|GlcNI-C3-C10:0|GlcNII-C2prime-C12:0-secondary-C12:0|GlcNII-C3prime-C10:0|GlcNI-C1-AraN [periplasm] -> Pseudomonas aeruginosa LPS - glycoform1||modified Lipid A|GlcNI-C2-C12:0|GlcNI-C3-C10:0|GlcNII-C2prime-C12:0-secondary-C12:0|GlcNII-C3prime-C10:0|GlcNI-C1-AraN [extracellular]. Pseudomonas aeruginosa LPS G1 export via shuttle (periplasm to extracellular space)||modified Lipid A|GlcNI-C2-C12:0|GlcNI-C3-C10:0|GlcNII-C2prime-C12:0-secondary-C12:0|GlcNII-C3prime-C10:0|GlcNI-C1-AraN[e], encoded by ostA and PA3988. PROTEIN_ASSOCIATION: OstA and PA3988
PROTEIN_CLASS: null
SOURCE: Curation
DGR: null
DGR_ERROR: null
KEGG: null
METACYC: null
BIGG: null
IMO1056: null
KEGG_PATHWAY: null
METACYC_PATHWAY: null
MODELSEED_PATHWAY: null
REFERENCES: null
- Pseudomonas aeruginosa LPS - glycoform1||modified Lipid A|GlcNI-C2-C12:0-secondary-C12:0(2-OH)|GlcNI-C3-C10:0|GlcNII-C2prime-C12:0-secondary-C12:0(2-OH)|GlcNII-C3prime-C10:0|GlcNI-C1-AraN GlcNII-C1prime-AraN [periplasm] -> Pseudomonas aeruginosa LPS - glycoform1||modified Lipid A|GlcNI-C2-C12:0-secondary-C12:0(2-OH)|GlcNI-C3-C10:0|GlcNII-C2prime-C12:0-secondary-C12:0(2-OH)|GlcNII-C3prime-C10:0|GlcNI-C1-AraN GlcNII-C1prime-AraN [extracellular]. Pseudomonas aeruginosa LPS G1 export via shuttle (periplasm to extracellular space)||modified Lipid A|GlcNI-C2-C12:0-secondary-C12:0(2-OH)|GlcNI-C3-C10:0|GlcNII-C2prime-C12:0-secondary-C12:0(2-OH)|GlcNII-C3prime-C10:0|GlcNI-C1-AraN GlcNII-C1prime-AraN[p], encoded by ostA and PA3988. PROTEIN_ASSOCIATION: OstA and PA3988
PROTEIN_CLASS: null
SOURCE: Curation
DGR: null
DGR_ERROR: null
KEGG: null
METACYC: null
BIGG: null
IMO1056: null
KEGG_PATHWAY: null
METACYC_PATHWAY: null
MODELSEED_PATHWAY: null
REFERENCES: null
- Pseudomonas aeruginosa LPS - glycoform1||modified Lipid A|GlcNI-C2-C12:0-secondary-C12:0(2-OH)|GlcNI-C3-C10:0|GlcNII-C2prime-C12:0-secondary-C12:0|GlcNII-C3prime-C10:0|GlcNI-C1-AraN GlcNII-C1prime-AraN [periplasm] -> Pseudomonas aeruginosa LPS - glycoform1||modified Lipid A|GlcNI-C2-C12:0-secondary-C12:0(2-OH)|GlcNI-C3-C10:0|GlcNII-C2prime-C12:0-secondary-C12:0|GlcNII-C3prime-C10:0|GlcNI-C1-AraN GlcNII-C1prime-AraN [extracellular]. Pseudomonas aeruginosa LPS G1 export via shuttle (periplasm to extracellular space)||modified Lipid A|GlcNI-C2-C12:0-secondary-C12:0(2-OH)|GlcNI-C3-C10:0|GlcNII-C2prime-C12:0-secondary-C12:0|GlcNII-C3prime-C10:0|GlcNI-C1-AraN GlcNII-C1prime-AraN[e], encoded by ostA and PA3988. PROTEIN_ASSOCIATION: OstA and PA3988
PROTEIN_CLASS: null
SOURCE: Curation
DGR: null
DGR_ERROR: null
KEGG: null
METACYC: null
BIGG: null
IMO1056: null
KEGG_PATHWAY: null
METACYC_PATHWAY: null
MODELSEED_PATHWAY: null
REFERENCES: null
- Pseudomonas aeruginosa LPS - glycoform1||modified Lipid A|GlcNI-C2-C12:0-secondary-C12:0(2-OH)|GlcNI-C3-C10:0|GlcNII-C2prime-C12:0-secondary-C12:0(2-OH)|GlcNII-C3prime-C10:0|GlcNII-C1prime-AraN [periplasm] -> Pseudomonas aeruginosa LPS - glycoform1||modified Lipid A|GlcNI-C2-C12:0-secondary-C12:0(2-OH)|GlcNI-C3-C10:0|GlcNII-C2prime-C12:0-secondary-C12:0(2-OH)|GlcNII-C3prime-C10:0|GlcNII-C1prime-AraN [extracellular]. Pseudomonas aeruginosa LPS G1 export via shuttle (periplasm to extracellular space)||modified Lipid A|GlcNI-C2-C12:0-secondary-C12:0(2-OH)|GlcNI-C3-C10:0|GlcNII-C2prime-C12:0-secondary-C12:0(2-OH)|GlcNII-C3prime-C10:0|GlcNII-C1prime-AraN[e], encoded by ostA and PA3988. PROTEIN_ASSOCIATION: OstA and PA3988
PROTEIN_CLASS: null
SOURCE: Curation
DGR: null
DGR_ERROR: null
KEGG: null
METACYC: null
BIGG: null
IMO1056: null
KEGG_PATHWAY: null
METACYC_PATHWAY: null
MODELSEED_PATHWAY: null
REFERENCES: null

Subsystem: Transport across OM